Pyruvate metabolism - Francisella philomiragia subsp. philomiragia ATCC 25017
KEGG pathway fph00620
Organism: Francisella philomiragia subsp. philomiragia ATCC 25017 (Prokaryotes > Bacteria > other Gammaproteobacteria > Francisella)
Derived from the reference map by orthology, which does not show that the pathway is active here.
Class: Metabolism > Carbohydrate metabolism

Pyruvate oxidation, pyruvate => acetyl-CoA (module M00307, complete in this genome)
(1) Pyruvate + Thiamin diphosphate => 2-(alpha-Hydroxyethyl)thiamine diphosphate. Pyruvate + Thiamin diphosphate <=> 2-(alpha-Hydroxyethyl)thiamine diphosphate + CO2 (R00014, EC 1.2.4.1). Catalysed by pyruvate dehydrogenase E1 component: Fphi_1185.
(2) 2-(alpha-Hydroxyethyl)thiamine diphosphate + Enzyme N6-(lipoyl)lysine <=> [Dihydrolipoyllysine-residue acetyltransferase] S-acetyldihydrolipoyllysine + Thiamin diphosphate (R03270, EC 1.2.4.1). Catalysed by pyruvate dehydrogenase E1 component: Fphi_1185.
(3) [Dihydrolipoyllysine-residue acetyltransferase] S-acetyldihydrolipoyllysine <=> Acetyl-CoA + Enzyme N6-(dihydrolipoyl)lysine. Acetyl-CoA + Enzyme N6-(dihydrolipoyl)lysine <=> CoA + [Dihydrolipoyllysine-residue acetyltransferase] S-acetyldihydrolipoyllysine (R02569, EC 2.3.1.12). Catalysed by pyruvate dehydrogenase E2 component (dihydrolipoyllysine-residue acetyltransferase): Fphi_1186.
  Alternative to steps 1-3: Pyruvate => Acetyl-CoA. Pyruvate + CoA + NAD+ <=> Acetyl-CoA + CO2 + NADH + H+ (R00209, EC 1.2.1.104). Catalysed by pyruvate dehydrogenase E1 component: Fphi_1185; dihydrolipoyl dehydrogenase: Fphi_1187; pyruvate dehydrogenase E2 component (dihydrolipoyllysine-residue acetyltransferase): Fphi_1186.
(4) Enzyme N6-(dihydrolipoyl)lysine <=> Enzyme N6-(lipoyl)lysine. Enzyme N6-(dihydrolipoyl)lysine + NAD+ <=> Enzyme N6-(lipoyl)lysine + NADH + H+ (R07618, EC 1.8.1.4). Catalysed by dihydrolipoyl dehydrogenase: Fphi_1187.

Phosphate acetyltransferase-acetate kinase pathway, acetyl-CoA => acetate (module M00579, complete in this genome)
(1) Acetyl-CoA <=> Acetyl phosphate. Acetyl-CoA + Orthophosphate <=> CoA + Acetyl phosphate (R00230, EC 2.3.1.8). Catalysed by phosphate acetyltransferase: Fphi_0700.
(2) Acetyl phosphate <=> Acetate. ATP + Acetate <=> ADP + Acetyl phosphate (R00315, EC 2.7.2.1). Catalysed by acetate kinase: Fphi_0701.

CAM (Crassulacean acid metabolism), dark (module M00168, complete in this genome)
(1) Phosphoenolpyruvate + CO2 => Oxaloacetate. Orthophosphate + Oxaloacetate <=> H2O + Phosphoenolpyruvate + CO2 (R00345, EC 4.1.1.31). Catalysed by phosphoenolpyruvate carboxylase: Fphi_0613.
(2) Oxaloacetate <=> (S)-Malate. (S)-Malate + NAD+ <=> Oxaloacetate + NADH + H+ (R00342, EC 1.1.1.37). Catalysed by malate dehydrogenase: Fphi_1620.

Further reactions
  Pyruvate <=> Phosphoenolpyruvate. ATP + Pyruvate + Orthophosphate <=> AMP + Phosphoenolpyruvate + Diphosphate (R00206, EC 2.7.9.1). Catalysed by pyruvate, orthophosphate dikinase: Fphi_0767.
  Phosphoenolpyruvate => Pyruvate. ATP + Pyruvate <=> ADP + Phosphoenolpyruvate (R00200, EC 2.7.1.40). Catalysed by pyruvate kinase: Fphi_1358.
  Acetate <=> Acetyl adenylate. ATP + Acetate <=> Diphosphate + Acetyl adenylate (R00316, EC 6.2.1.1). Catalysed by acetyl-CoA synthetase: Fphi_1878.
  Acetyl adenylate <=> Acetyl-CoA. Acetyl adenylate + CoA <=> AMP + Acetyl-CoA (R00236, EC 6.2.1.1). Catalysed by acetyl-CoA synthetase: Fphi_1878.
  (S)-Malate <=> Pyruvate. (S)-Malate + NAD+ <=> Pyruvate + CO2 + NADH + H+ (R00214, EC 1.1.1.38). Catalysed by malate dehydrogenase (oxaloacetate-decarboxylating): Fphi_0394.
  Acetyl-CoA => Malonyl-CoA. ATP + Acetyl-CoA + HCO3- <=> ADP + Orthophosphate + Malonyl-CoA (R00742, EC 6.4.1.2). Catalysed by acetyl-CoA carboxylase, biotin carboxylase subunit: Fphi_0273; acetyl-CoA carboxylase carboxyl transferase subunit alpha: Fphi_1134; acetyl-CoA carboxylase carboxyl transferase subunit beta: Fphi_0548; acetyl-CoA carboxylase biotin carboxyl carrier protein: Fphi_0274.
  Acetyl-CoA => alpha-Isopropylmalate. alpha-Isopropylmalate + CoA <=> Acetyl-CoA + 3-Methyl-2-oxobutanoic acid + H2O (R01213, EC 2.3.3.13). Catalysed by 2-isopropylmalate synthase: Fphi_0769.
  (R)-Lactate => Pyruvate. (R)-Lactate + Acceptor <=> Pyruvate + Reduced acceptor (R00297, EC 1.1.99.6). Catalysed by D-lactate dehydrogenase: Fphi_0012, Fphi_1601.
  Oxaloacetate <=> Phosphoenolpyruvate. ATP + Oxaloacetate <=> ADP + Phosphoenolpyruvate + CO2 (R00341, EC 4.1.1.49). Catalysed by phosphoenolpyruvate carboxykinase (ATP): Fphi_0297.
  Phosphoenolpyruvate => Pyruvate. Nucleoside triphosphate + Pyruvate <=> NDP + Phosphoenolpyruvate (R02320, EC 2.7.1.40). Catalysed by pyruvate kinase: Fphi_1358.
  (S)-Malate <=> Fumarate. (S)-Malate <=> Fumarate + H2O (R01082, EC 4.2.1.2). Catalysed by fumarate hydratase, class I: Fphi_0489; fumarate hydratase, class II: Fphi_0604.
  (S)-Lactate => Pyruvate. (S)-Lactate + 2 Ferricytochrome c <=> Pyruvate + 2 Ferrocytochrome c + 2 H+ (R00196, EC 1.1.2.3). Catalysed by L-lactate dehydrogenase (cytochrome): Fphi_0607, Fphi_1597.
  Ethanol <=> Acetaldehyde. Ethanol + NAD+ <=> Acetaldehyde + NADH + H+ (R00754, EC 1.1.1.1). Catalysed by S-(hydroxymethyl)glutathione dehydrogenase / alcohol dehydrogenase: Fphi_0427.
  (R)-S-Lactoylglutathione => (R)-Lactate. (R)-S-Lactoylglutathione + H2O <=> Glutathione + (R)-Lactate (R01736, EC 3.1.2.6). Catalysed by hydroxyacylglutathione hydrolase: Fphi_1316.
  (R)-S-Lactoylglutathione <=> Methylglyoxal. (R)-S-Lactoylglutathione <=> Glutathione + Methylglyoxal (R02530, EC 4.4.1.5). Catalysed by lactoylglutathione lyase: Fphi_0487, Fphi_1455.

Compounds on the reference map, across all species
Pyruvate; Acetyl-CoA; Acetate; Oxaloacetate; Succinate; Formate; Thiamin diphosphate; Phosphoenolpyruvate; Malonyl-CoA; Acetaldehyde; Fumarate; (S)-Malate; (S)-Lactate; Acetyl phosphate; (R)-Lactate; Acetoacetyl-CoA; (S)-Lactaldehyde; Ethanol; Methylglyoxal; (R)-Lactaldehyde; (R)-2-Hydroxybutane-1,2,4-tricarboxylate; (R)-2-Ethylmalate; alpha-Isopropylmalate; Acetylenedicarboxylate; (R)-S-Lactoylglutathione; 2-Hydroxyethylenedicarboxylate; 2-(alpha-Hydroxyethyl)thiamine diphosphate; Acetyl adenylate; 2-Propylmalate; Enzyme N6-(lipoyl)lysine; Enzyme N6-(dihydrolipoyl)lysine; [Dihydrolipoyllysine-residue acetyltransferase] S-acetyldihydrolipoyllysine

Modules complete in this genome
  Phosphate acetyltransferase-acetate kinase pathway, acetyl-CoA => acetate (M00579)
  CAM (Crassulacean acid metabolism), dark (M00168)
  Pyruvate oxidation, pyruvate => acetyl-CoA (M00307)

Related pathways
  Glycolysis / Gluconeogenesis; Citrate cycle (TCA cycle); Fatty acid biosynthesis; Alanine, aspartate and glutamate metabolism; Glycine, serine and threonine metabolism; Valine, leucine and isoleucine biosynthesis; Lysine biosynthesis; Glyoxylate and dicarboxylate metabolism; Propanoate metabolism; Butanoate metabolism; Nicotinate and nicotinamide metabolism
